Methylglyoxal Metabolism in Ramlibacter tataouinensis TTB310
Subsystem of EMBL GEMs Ramlibacter tataouinensis TTB310, a genome-scale metabolic model of Ramlibacter tataouinensis TTB310. It holds 4 reactions and 4 genes.
The model file names no subsystems; reactions are grouped by the subsystem or pathway that their identifiers have in BiGG, VMH, KEGG or MetaCyc, so a group may be only a fragment of its pathway.

- Dihydroxyacetone phosphate → Methylglyoxal + Phosphate in the cytosol. Methylglyoxal synthase (EC 4.2.3.3), encoded by WP_013901053.1 (can also be spontaneous).
- H+ + Methylglyoxal + NADPH → Acetol + NADP+ in the cytosol. Aldose reductase (methylglyoxal) (EC 1.1.1.-), encoded by WP_041675073.1.
- Reduced glutathione + Methylglyoxal → (R)-S-Lactoylglutathione in the cytosol. Lactoylglutathione lyase (EC 4.4.1.5), encoded by WP_041675097.1.
- H2O + (R)-S-Lactoylglutathione → Reduced glutathione + H+ + D-Lactate in the cytosol. Hydroxyacylglutathione hydrolase (EC 3.1.2.6), encoded by WP_013901653.1.